Folate metabolism in Bacteroides graminisolvens DSM 19988
Subsystem of AGORA 1.03 Bacteroides graminisolvens DSM 19988, a genome-scale metabolic model of Bacteroides graminisolvens DSM 19988. It holds 27 reactions and 20 genes.

1. 4-amino-4-deoxychorismate synthase (ADCS), EC 2.6.1.85
   chorismate + L-glutamine => 4-amino-4-deoxychorismate + L-glutamate(1-)  (cytosol)
   Genes: g.207058.CDS.1277 or g.207058.CDS.1277 or g.207058.CDS.1526

2. 4-aminobenzoate synthase (ADCL), EC 4.1.3.38
   4-amino-4-deoxychorismate => 4-Aminobenzoate + proton + pyruvate  (cytosol)
   Genes: g.207058.CDS.1583

3. dihydropteroate synthase (DHPS)
   2-Amino-4-hydroxy-6-hydroxymethyl-7,8-dihydropteridine + 4-Aminobenzoate => Dihydropteroate + Water  (cytosol)
   Genes: g.207058.CDS.116

4. dihydrofolate synthase (DHFS), EC 6.3.2.12, 6.3.2.17
   ATP + Dihydropteroate + L-glutamate(1-) => ADP + 7,8-Dihydrofolate + proton + hydrogenphosphate  (cytosol)
   Genes: g.207058.CDS.1023 and g.207058.CDS.1023

5. dihydrofolate reductase (DHFOR2)
   7,8-Dihydrofolate + Nicotinamide adenine dinucleotide phosphate <=> Folate + Nicotinamide adenine dinucleotide phosphate - reduced  (cytosol)
   Genes: g.207058.CDS.1995

6. Dihydrofolate Reductase (DHFR), EC 1.5.1.3
   7,8-Dihydrofolate + proton + Nicotinamide adenine dinucleotide phosphate - reduced <=> Nicotinamide adenine dinucleotide phosphate + 5,6,7,8-Tetrahydrofolate  (cytosol)
   Genes: g.207058.CDS.1995

7. TetrahydrofolateL-glutamate gamma-ligase (ADP-forming) (FPGS_tm), EC 6.3.2.17
   ATP + L-glutamate(1-) + 5,6,7,8-Tetrahydrofolate => ADP + proton + hydrogenphosphate + Tetrahydrofolyl-[Glu](2)  (cytosol)
   Genes: g.207058.CDS.1023 and g.207058.CDS.1023

8. Formate-Tetrahydrofolate Ligase (FTHFL)
   ATP + Formate + 5,6,7,8-Tetrahydrofolate => 10-Formyltetrahydrofolate + ADP + hydrogenphosphate  (cytosol)
   Genes: g.207058.CDS.1820

9. Folylpolyglutamate Synthetase (10Fthf) (FPGS7)
   10-Formyltetrahydrofolate + ATP + 4 L-glutamate(1-) => 10-formyltetrahydrofolate-[Glu](5) + ADP + 3 Water + proton + hydrogenphosphate  (cytosol)
   Genes: g.207058.CDS.1023 and g.207058.CDS.1023

10. formyltetrahydrofolate deformylase (FTHFD), EC 3.5.1.10
   10-Formyltetrahydrofolate + Water => Formate + proton + 5,6,7,8-Tetrahydrofolate  (cytosol)
   Genes: g.207058.CDS.1081

11. Glutamate formiminotransferase (EC 2.1.2.5) @ Glutamate formyltransferase (GLUFORT)
   5-Formiminotetrahydrofolate + L-glutamate(1-) <=> N-Formimidoyl-L-glutamate + proton + 5,6,7,8-Tetrahydrofolate  (cytosol)
   Genes: g.207058.CDS.1683

12. Glycine Cleavage System (GLYCL), EC 1.4.4.2, 1.8.1.4, 2.1.2.10
   Glycine + Nicotinamide adenine dinucleotide + 5,6,7,8-Tetrahydrofolate => carbon dioxide + 5,10-Methylenetetrahydrofolate + Nicotinamide adenine dinucleotide - reduced + Ammonium  (cytosol)
   Genes: g.207058.CDS.540

13. methylenetetrahydrofolate reductase NADPH2 (METFR)
   5-Methyltetrahydrofolate + Nicotinamide adenine dinucleotide phosphate <=> 2 proton + 5,10-Methylenetetrahydrofolate + Nicotinamide adenine dinucleotide phosphate - reduced  (cytosol)
   Genes: g.207058.CDS.3103

14. Methylenetetrahydrofolate Dehydrogenase (NADP) (MTHFD), EC 1.5.1.5
   5,10-Methylenetetrahydrofolate + Nicotinamide adenine dinucleotide phosphate <=> 5,10-Methenyltetrahydrofolate + Nicotinamide adenine dinucleotide phosphate - reduced  (cytosol)
   Genes: g.207058.CDS.2714 and g.207058.CDS.2714

15. aminomethyltransferase (FOMETR)
   5-formyltetrahydrofolate(2-) + proton <=> Water + 5,10-Methenyltetrahydrofolate  (cytosol)
   Genes: g.207058.CDS.540

16. Methenyltetrahydrofolate Cyclohydrolase (MTHFC), EC 1.5.1.15, 3.5.4.9
   Water + 5,10-Methenyltetrahydrofolate <=> 10-Formyltetrahydrofolate + proton  (cytosol)
   Genes: g.207058.CDS.1820 or (g.207058.CDS.2714 and g.207058.CDS.2714)

17. 5-Methyltetrahydrofolate:NAD+ Oxidoreductase / Ec:1.5.1.20 (r0792)
   5-Methyltetrahydrofolate + Nicotinamide adenine dinucleotide <=> 2 proton + 5,10-Methylenetetrahydrofolate + Nicotinamide adenine dinucleotide - reduced  (cytosol)
   Genes: g.207058.CDS.3103

18. dihydropteroate synthase (FOLD3), EC 2.5.1.15
   2-Amino-4-hydroxy-6-hydroxymethyl-7,8-dihydropteridine diphosphate + 4-Aminobenzoate => Dihydropteroate + Diphosphate  (cytosol)
   Genes: g.207058.CDS.116

19. alkaline phosphatase (Dihydroneopterin) (AKP1), EC 3.1.3.1
   7,8-dihydroneopterin 3-triphosphate(4-) + 3 Water => Dihydroneopterin + 2 proton + 3 hydrogenphosphate  (cytosol)
   Genes: g.207058.CDS.223 or g.207058.CDS.217

20. dihydroneopterin aldolase (DHNPA)
   Dihydroneopterin => 2-Amino-4-hydroxy-6-hydroxymethyl-7,8-dihydropteridine + glycolaldehyde  (cytosol)
   Genes: g.207058.CDS.1394

21. 2-amino-4-hydroxy-6-hydroxymethyldihydropteridine diphosphokinase (HPPK)
   2-Amino-4-hydroxy-6-hydroxymethyl-7,8-dihydropteridine + ATP => 2-Amino-4-hydroxy-6-hydroxymethyl-7,8-dihydropteridine diphosphate + AMP + proton  (cytosol)
   Genes: g.207058.CDS.1029 or g.207058.CDS.921

22. Meso-diaminopimelate D-dehydrogenase (DAPMDH)
   meso-2,6-Diaminoheptanedioate + Water + Nicotinamide adenine dinucleotide phosphate <=> proton + L-2-Amino-6-oxopimelate + Nicotinamide adenine dinucleotide phosphate - reduced + Ammonium  (cytosol)
   Genes: g.207058.CDS.2920

23. 5-Formethyltetrahydrofolate Cyclo-Ligase (FTHFCL), EC 6.3.3.2
   5-formyltetrahydrofolate(2-) + ATP => ADP + 5,10-Methenyltetrahydrofolate + hydrogenphosphate  (cytosol)
   Genes: g.207058.CDS.992

24. GTP 7, 8-8, 9-Dihydrolase (r0120), EC 3.5.4.16
   GTP + Water => Formamidopyrimidine nucleoside triphosphate  (cytosol)
   Genes: g.207058.CDS.1498

25. Formamidopyrimidine Nucleoside Triphosphate 7, 8-8, 9-Dihydrolase (r0775), EC 3.5.4.16
   Formamidopyrimidine nucleoside triphosphate + Water => 2,5-Diaminopyrimidine nucleoside triphosphate + Formate + proton  (cytosol)
   Genes: g.207058.CDS.1498

26. GTP 7, 8-8, 9-Dihydrolase (r0777), EC 3.5.4.16
   2,5-Diaminopyrimidine nucleoside triphosphate => 2,5-Diamino-6-(5-triphosphoryl-3,4-trihydroxy-2-oxopentyl)- amino-4-oxopyrimidine  (cytosol)
   Genes: g.207058.CDS.1498

27. 2-Amino-4-Hydroxy-6- (Erythro-1, 2, 3-Trihydroxypropyl) Dihydropteridine Triphosphate 7, 8-8, 9-Dihydrolase (r0708), EC 3.5.4.16
   7,8-dihydroneopterin 3-triphosphate(4-) + Water => 2,5-Diamino-6-(5-triphosphoryl-3,4-trihydroxy-2-oxopentyl)- amino-4-oxopyrimidine  (cytosol)
   Genes: g.207058.CDS.1498